One subsystem of PlantCoreMetabolism v1.3.0 (cropsinsilico/tissue-specific-FBA-models), a genome-scale metabolic model of an organism or community that the file does not name: 6 reactions and 16 genes.

1. CDPDIGLYSYN-RXN:phosphatidate cytidylyltransferase, EC 2.7.7.41
   0.34 H+ + L-PHOSPHATIDATE + 0.79 CTP + 0.21 CTP => CDPDIACYLGLYCEROL + 0.55 PPi + 0.45 bPPI  (plastid)
   Genes: Glyma.02G295000 or Glyma.05G134300 or Glyma.10G183200 or Glyma.14G018600 or Glyma.08G089000 or Glyma.11G161400 or Glyma.18G055100 or Glyma.20G207000

2. PHOSPHAGLYPSYN-RXN:Phosphatidylglycerol phosphate synthase, EC 2.7.8.5
   CDPDIACYLGLYCEROL + GLYCEROL-3P => CMP + 0.97 L-1-PHOSPHATIDYL-GLYCEROL-P + 0.03 L-1-PHOSPHATIDYL-GLYCEROL-P + 0.97 H+  (plastid)
   Genes: Glyma.10G294500 or Glyma.18G302100

3. PGPPHOSPHA-RXN:Phosphatidylglycerophosphate phosphatase, EC 3.1.3.27
   H2O + 0.97 L-1-PHOSPHATIDYL-GLYCEROL-P + 0.03 L-1-PHOSPHATIDYL-GLYCEROL-P => L-1-PHOSPHATIDYL-GLYCEROL + 0.03 H+ + Pi  (plastid)
   Genes: Glyma.15G189600 or Glyma.17G144900 or Glyma.20G056400 or Glyma.05G062900 or Glyma.05G225200 or Glyma.08G032000

4. CDPDIGLYSYN-RXN:phosphatidate cytidylyltransferase, EC 2.7.7.41
   0.21 CTP + 0.34 H+ + L-PHOSPHATIDATE + 0.79 CTP => 0.55 PPi + CDPDIACYLGLYCEROL + 0.45 PPI  (mitochondrion)
   Genes: Glyma.02G295000 or Glyma.05G134300 or Glyma.10G183200 or Glyma.14G018600 or Glyma.08G089000 or Glyma.11G161400 or Glyma.18G055100 or Glyma.20G207000

5. PHOSPHAGLYPSYN-RXN:Phosphatidylglycerol phosphate synthase, EC 2.7.8.5
   CDPDIACYLGLYCEROL + GLYCEROL-3P => 0.03 L-1-PHOSPHATIDYL-GLYCEROL-P + 0.97 H+ + 0.97 L-1-PHOSPHATIDYL-GLYCEROL-P + CMP  (mitochondrion)
   Genes: Glyma.10G294500 or Glyma.18G302100

6. PGPPHOSPHA-RXN:Phosphatidylglycerophosphate phosphatase, EC 3.1.3.27
   0.03 L-1-PHOSPHATIDYL-GLYCEROL-P + H2O + 0.97 L-1-PHOSPHATIDYL-GLYCEROL-P => Pi + 0.03 H+ + L-1-PHOSPHATIDYL-GLYCEROL  (mitochondrion)
   Genes: Glyma.15G189600 or Glyma.17G144900 or Glyma.20G056400 or Glyma.05G062900 or Glyma.05G225200 or Glyma.08G032000

Genes: Glyma.02G295000, Glyma.05G134300, Glyma.10G183200, Glyma.14G018600, Glyma.08G089000, Glyma.11G161400, Glyma.18G055100, Glyma.20G207000, Glyma.10G294500, Glyma.18G302100, Glyma.15G189600, Glyma.17G144900, Glyma.20G056400, Glyma.05G062900, Glyma.05G225200, Glyma.08G032000

Subsystem: Phosphatidylglycerolbiosynthesis